Valine, leucine and isoleucine degradation in Hahella chejuensis (strain KCTC 2396)
Subsystem of Path2Models BMID000000141865, a genome-scale metabolic model of Hahella chejuensis (strain KCTC 2396). It holds 33 reactions and 46 genes.
The model assigns no subsystems; reactions are grouped by the KEGG pathway of their KEGG reaction, so a group may be only a fragment of its pathway. Arrows are two-way because the pipeline did not curate directions.

1. Acetyl-CoA:acetyl-CoA C-acetyltransferase, EC 2.3.1.16, 2.3.1.9
   CoA + acetoacetyl-CoA(4-) <=> 2 acetyl-CoA(4-)  (intracellular)
   Genes: HCH_01365 or HCH_02186 or HCH_03408 or HCH_05299

2. (S)-3-hydroxy-3-methylglutaryl-CoA acetoacetate-lyase (acetyl-CoA-forming), EC 4.1.3.4
   acetoacetate + acetyl-CoA(4-) <=> (3S)-3-hydroxy-3-methylglutaryl-CoA(5-)  (intracellular)
   Genes: HCH_03947

3. (S)-3-Hydroxy-3-methylglutaryl-CoA hydro-lyase (trans-3-methylglutaconyl-CoA-forming), EC 4.2.1.18
   H2O + 3-methylglutaconyl-CoA <=> (3S)-3-hydroxy-3-methylglutaryl-CoA(5-)  (intracellular)
   Genes: HCH_03945

4. acetyl-CoA:propanoyl-CoA 2-C-acetyltransferase, EC 2.3.1.16, 2.3.1.9
   CoA + 2-methylacetoacetyl-CoA(4-) <=> acetyl-CoA(4-) + propionyl-CoA(4-)  (intracellular)
   Genes: HCH_04754

5. (S)-Methylmalonate semialdehyde:NAD+ oxidoreductase (CoA-propanoylating), EC 1.2.1.27
   CoA + NAD(+) + (S)-methylmalonate semialdehyde <=> NADH(2-) + CO(2) + propionyl-CoA(4-)  (intracellular)
   Genes: HCH_00642 or HCH_01157

6. R07603, EC 1.2.4.4
   2 H(+) + (S)-3-methyl-2-oxovalerate + Thiamine diphosphate <=> CO(2) + 2-Methyl-1-hydroxybutyl-TPP  (intracellular)
   Genes: HCH_03686 or HCH_03687 or HCH_06123 or HCH_00152 or HCH_00873 or HCH_03685 or HCH_04743

7. R07604, EC 1.2.4.4
   H(+) + [Dihydrolipoyllysine-residue (2-methylpropanoyl)transferase] S-(2-methylbutanoyl)dihydrolipoyllysine + Thiamine diphosphate <=> 2-Methyl-1-hydroxybutyl-TPP + Enzyme N6-(lipoyl)lysine  (intracellular)
   Genes: HCH_03686 or HCH_03687 or HCH_06123 or HCH_00152 or HCH_00873 or HCH_03685 or HCH_04743

8. enzyme N6-(dihydrolipoyl)lysine:NAD+ oxidoreductase, EC 1.8.1.4
   H(+) + NADH(2-) + Enzyme N6-(lipoyl)lysine <=> dihydrolipoylprotein + NAD(+)  (intracellular)
   Genes: HCH_00152 or HCH_00873 or HCH_04743 or HCH_04744 or HCH_04745 or HCH_03685 or HCH_03686 or HCH_03687 or HCH_06123 or HCH_01272 or HCH_01273

9. (S)-2-methylbutanoyl-CoA:enzyme N6-(dihydrolipoyl)lysine S-(2-methylbutanoyl)transferase, EC 2.3.1.168
   dihydrolipoylprotein + 2-methylbutanoyl-CoA <=> CoA + [Dihydrolipoyllysine-residue (2-methylpropanoyl)transferase] S-(2-methylbutanoyl)dihydrolipoyllysine  (intracellular)
   Genes: HCH_03685 or HCH_00152 or HCH_00873 or HCH_03686 or HCH_03687 or HCH_04743 or HCH_06123

10. 2-methylpropanoyl-CoA:enzyme N6-(dihydrolipoyl)lysine S-(2-methylpropanoyl)transferase, EC 2.3.1.168
   dihydrolipoylprotein + isobutyryl-CoA <=> CoA + [Dihydrolipoyllysine-residue (2-methylpropanoyl)transferase] S-(2-methylpropanoyl)dihydrolipoyllysine  (intracellular)
   Genes: HCH_03685

11. R07600, EC 1.2.4.4
   H(+) + [Dihydrolipoyllysine-residue (2-methylpropanoyl)transferase] S-(2-methylpropanoyl)dihydrolipoyllysine + Thiamine diphosphate <=> 2-Methyl-1-hydroxypropyl-TPP + Enzyme N6-(lipoyl)lysine  (intracellular)
   Genes: HCH_03686 or HCH_03687 or HCH_06123

12. R07599, EC 1.2.4.4
   2 H(+) + 3-methyl-2-oxobutanoate + Thiamine diphosphate <=> CO(2) + 2-Methyl-1-hydroxypropyl-TPP  (intracellular)
   Genes: HCH_03686 or HCH_03687 or HCH_06123

13. R07601, EC 1.2.4.4
   2 H(+) + 4-methyl-2-oxopentanoate + Thiamine diphosphate <=> CO(2) + 3-Methyl-1-hydroxybutyl-TPP  (intracellular)
   Genes: HCH_03686 or HCH_03687 or HCH_06123

14. R07602, EC 1.2.4.4
   H(+) + [Dihydrolipoyllysine-residue (2-methylpropanoyl)transferase] S-(3-methylbutanoyl)dihydrolipoyllysine + Thiamine diphosphate <=> 3-Methyl-1-hydroxybutyl-TPP + Enzyme N6-(lipoyl)lysine  (intracellular)
   Genes: HCH_03686 or HCH_03687 or HCH_06123

15. 3-methylbutanoyl-CoA:enzyme N6-(dihydrolipoyl)lysine S-(3-methylbutanoyl)transferase, EC 2.3.1.168
   dihydrolipoylprotein + isovaleryl-CoA <=> CoA + [Dihydrolipoyllysine-residue (2-methylpropanoyl)transferase] S-(3-methylbutanoyl)dihydrolipoyllysine  (intracellular)
   Genes: HCH_03685

16. (3R)-beta-leucine:NAD+ oxidoreductase(deaminating), EC 1.4.1.9
   H2O + (3R)-beta-leucine zwitterion + NAD(+) <=> H(+) + NADH(2-) + NH4(+) + 3-oxo-4-methylpentanoate  (intracellular)
   Genes: HCH_00319

17. L-leucine:NAD+ oxidoreductase (deaminating), EC 1.4.1.9
   H(+) + NADH(2-) + NH4(+) + 4-methyl-2-oxopentanoate <=> L-leucine zwitterion + H2O + NAD(+)  (intracellular)
   Genes: HCH_00319 or HCH_01045 or HCH_06836 or MetaCyc_GHAL_309_MONOMER

18. L-Leucine:2-oxoglutarate aminotransferase, EC 2.6.1.42, 2.6.1.6, 2.6.1.67
   4-methyl-2-oxopentanoate + L-glutamate <=> L-leucine zwitterion + 2-oxoglutarate  (intracellular)
   Genes: HCH_01045 or HCH_06836 or HCH_00319 or MetaCyc_GHAL_1005_MONOMER or MetaCyc_GHAL_6613_MONOMER

19. L-Valine:2-oxoglutarate aminotransferase, EC 2.6.1.42, 2.6.1.6
   3-methyl-2-oxobutanoate + L-glutamate <=> L-valine zwitterion + 2-oxoglutarate  (intracellular)
   Genes: HCH_01045 or HCH_06836 or HCH_00319 or HCH_01903 or HCH_02301 or MetaCyc_GHAL_1005_MONOMER or MetaCyc_GHAL_6613_MONOMER

20. L-Isoleucine:2-oxoglutarate aminotransferase, EC 2.6.1.42, 2.6.1.67
   2-oxoglutarate + L-isoleucine zwitterion <=> (S)-3-methyl-2-oxovalerate + L-glutamate  (intracellular)
   Genes: HCH_01045 or HCH_06836 or HCH_00319 or MetaCyc_GHAL_1005_MONOMER or MetaCyc_GHAL_6613_MONOMER

21. L-Isoleucine:oxygen oxidoreductase (deaminating), EC 1.4.3.2
   H2O + L-isoleucine zwitterion + dioxygen <=> NH4(+) + hydrogen peroxide + (S)-3-methyl-2-oxovalerate  (intracellular)
   Genes: HCH_01045 or HCH_06836

22. L-Valine:NAD+ oxidoreductase(deaminating), EC 1.4.1.23, 1.4.1.9
   H(+) + NADH(2-) + NH4(+) + 3-methyl-2-oxobutanoate <=> L-valine zwitterion + H2O + NAD(+)  (intracellular)
   Genes: HCH_00319 or HCH_01045 or HCH_01903 or HCH_02301 or HCH_06836

23. 3-Hydroxy-2-methylpropanoate:NAD+ oxidoreductase, EC 1.1.1.31, 1.1.1.35
   3-hydroxy-2-isobutyrate + NAD(+) <=> H(+) + NADH(2-) + (S)-methylmalonate semialdehyde  (intracellular)
   Genes: HCH_02185 or HCH_03409 or HCH_04756 or HCH_00638 or HCH_04751 or MetaCyc_GHAL_557_MONOMER or MetaCyc_GHAL_4571_MONOMER or MetaCyc_GHAL_617_MONOMER

24. (S)-Methylmalonate semialdehyde:NAD+ oxidoreductase, EC 1.2.1.3
   H2O + NAD(+) + (S)-methylmalonate semialdehyde <=> 2 H(+) + NADH(2-) + methylmalonate(2-)  (intracellular)
   Genes: HCH_01490 or HCH_01852 or HCH_03162

25. (2S,3S)-3-hydroxy-2-methylbutanoyl-CoA:NAD+ oxidoreductase, EC 1.1.1.178, 1.1.1.35
   H(+) + NADH(2-) + 2-methylacetoacetyl-CoA(4-) <=> (2S,3S)-3-hydroxy-2-methylbutanoyl-CoA(4-) + NAD(+)  (intracellular)
   Genes: HCH_02185 or HCH_03409 or HCH_04756

26. (2S,3S)-3-Hydroxy-2-methylbutanoyl-CoA hydro-liase, EC 4.2.1.17
   H2O + 2-methylbut-2-enoyl-CoA <=> (2S,3S)-3-hydroxy-2-methylbutanoyl-CoA(4-)  (intracellular)
   Genes: HCH_01573 or HCH_02185 or HCH_03409 or HCH_04756

27. L-3-amino-isobutanoate:2-oxoglutarate aminotransferase, EC 2.6.1.22
   2-oxoglutarate + (S)-3-aminoisobutyric acid zwitterion <=> L-glutamate + (S)-methylmalonate semialdehyde  (intracellular)

28. 3-Methylcrotonoyl-CoA:carbon-dioxide ligase (ADP-forming), EC 6.4.1.4
   H(+) + ADP + phosphate + 3-methylglutaconyl-CoA <=> ATP + 3-methylbut-2-enoyl-CoA + bicarbonate  (intracellular)
   Genes: HCH_03944 or HCH_03946

29. 3-Hydroxyisopentyl-CoA hydro-lyase, EC 4.2.1.17
   H2O + 3-methylbut-2-enoyl-CoA <=> 3-hydroxyisovaleryl-CoA  (intracellular)
   Genes: HCH_01573 or HCH_02185 or HCH_03409 or HCH_04756

30. 3-methylbutanoyl-CoA:(acceptor) 2,3-oxidoreductase, EC 1.3.8.4, 1.3.8.7, 1.3.99.10, 1.3.99.3
   H(+) + isovaleryl-CoA + FAD <=> H(+) + FADH2 + 3-methylbut-2-enoyl-CoA  (intracellular)
   Genes: HCH_03943 or HCH_01061 or HCH_02846 or HCH_05789

31. (S)-3-Hydroxyisobutyryl-CoA hydro-lyase, EC 4.2.1.17
   H2O + methacrylyl-CoA <=> (S)-3-hydroxyisobutyryl-CoA  (intracellular)
   Genes: HCH_01573 or HCH_02185 or HCH_03409 or HCH_04756

32. 2-methylpropanoyl-CoA:(acceptor) 2,3-oxidoreductase, EC 1.3.8.1, 1.3.8.7, 1.3.99.-, 1.3.99.12
   AH2 + methacrylyl-CoA <=> isobutyryl-CoA + an oxidized electron acceptor  (intracellular)
   Genes: HCH_01061 or HCH_02846 or HCH_05789

33. (S)-2-methylbutanoyl-CoA:acceptor 2,3-oxidoreductase, EC 1.3.8.1, 1.3.8.7, 1.3.99.12, 1.3.99.2, 1.3.99.3
   AH2 + 2-methylbut-2-enoyl-CoA <=> 2-methylbutanoyl-CoA + an oxidized electron acceptor  (intracellular)
   Genes: HCH_01061 or HCH_02846 or HCH_05789